The Consensus Genome-Scale Metabolic Model of Yeast (hongzhonglu/digital_cell_course): Transport [c, e] (part 1 of 2)
Organism: Saccharomyces cerevisiae S288C
213 reactions and 88 genes.

1. (R,R)-butanediol transport (r_1097)
   (R,R)-2,3-butanediol [cytoplasm] <-> (R,R)-2,3-butanediol [extracellular]
   Evidence: PMID 10938079

2. 2-methylbutyl transport (r_1098)
   2-methylbutyl acetate [cytoplasm] -> 2-methylbutyl acetate [extracellular]
   Evidence: PMID 10653746

3. 4-aminobutyrate transport (r_1101)
   gamma-aminobutyrate [extracellular] + H+ [extracellular] -> gamma-aminobutyrate [cytoplasm] + H+ [cytoplasm]
   Genes: UGA4 [YDL210W] or PUT4 [YOR348C]

4. 5-aminolevulinate transport (r_1102)
   5-aminolevulinate [extracellular] + H+ [extracellular] -> 5-aminolevulinate [cytoplasm] + H+ [cytoplasm]
   Genes: UGA4 [YDL210W]

5. 5-formyltetrahydrofolic acid transport (r_1103)
   5-formyltetrahydrofolic acid [extracellular] <-> 5-formyltetrahydrofolic acid [cytoplasm]
   Evidence: PMID 8573145

6. 8-Amino-7-oxononanoate transport (r_1104)
   8-amino-7-oxononanoate [extracellular] + H+ [extracellular] <-> 8-amino-7-oxononanoate [cytoplasm] + H+ [cytoplasm]
   Genes: BIO5 [YNR056C]
   Evidence: PMID 10333520

7. acetic ester transport (r_1107)
   ethyl acetate [cytoplasm] -> ethyl acetate [extracellular]
   Evidence: PMID 10653746

8. ammonia transport (r_1115)
   ammonium [extracellular] <-> ammonium [cytoplasm]
   Genes: ATO3 [YDR384C] or MEP1 [YGR121C] or MEP2 [YNL142W] or MEP3 [YPR138C]
   Evidence: PMID 12966084

9. biotin uptake (r_1119)
   biotin [extracellular] + H+ [extracellular] -> biotin [cytoplasm] + H+ [cytoplasm]
   Genes: VHT1 [YGR065C]

10. cytosine transport (r_1133)
   cytosine [extracellular] + H+ [extracellular] -> cytosine [cytoplasm] + H+ [cytoplasm]
   Genes: FCY2 [YER056C] or FCY21 [YER060W] or FCY22 [YER060W-A] or TPN1 [YGL186C]

11. D-fructose transport (r_1134)
   D-fructose [extracellular] -> D-fructose [cytoplasm]
   Genes: HXT15 [YDL245C] or HXT7 [YDR342C] or HXT6 [YDR343C] or HXT3 [YDR345C] or HXT13 [YEL069C] or HXT10 [YFL011W] or HXT4 [YHR092C] or HXT1 [YHR094C] or HXT5 [YHR096C] or HXT8 [YJL214W] or HXT9 [YJL219W] or HXT16 [YJR158W] or HXT2 [YMR011W] or HXT17 [YNR072W] or HXT11 [YOL156W]
   Note: equation curated (Issue #332)

12. D-mannose transport (r_1139)
   D-mannose [extracellular] + H+ [extracellular] -> D-mannose [cytoplasm] + H+ [cytoplasm]
   Genes: HXT15 [YDL245C] or HXT7 [YDR342C] or HXT1 [YHR094C] or HXT6 [YDR343C] or HXT3 [YDR345C] or HXT13 [YEL069C] or HXT10 [YFL011W] or HXT5 [YHR096C] or HXT8 [YJL214W] or HXT9 [YJL219W] or HXT16 [YJR158W] or HXT17 [YNR072W] or HXT11 [YOL156W]

13. episterol transport (r_1146)
   episterol [extracellular] <-> episterol [cytoplasm]
   Genes: PDR11 [YIL013C] or AUS1 [YOR011W]
   Evidence: PMID 12077145

14. ergosterol transport (r_1147)
   ergosterol [extracellular] <-> ergosterol [cytoplasm]
   Genes: PDR11 [YIL013C] or AUS1 [YOR011W]
   Evidence: PMID 12077145

15. ethanolamine transport (r_1149)
   ethanolamine [extracellular] <-> ethanolamine [cytoplasm]
   Genes: HNM1 [YGL077C]
   Evidence: PMID 15201274

16. fecosterol transport (r_1161)
   fecosterol [extracellular] <-> fecosterol [cytoplasm]
   Genes: PDR11 [YIL013C] or AUS1 [YOR011W]
   Evidence: PMID 12077145

17. folic acid transport (r_1164)
   folate [extracellular] <-> folate [cytoplasm]
   Evidence: PMID 15215118

18. glucose transport (r_1166)
   D-glucose [extracellular] -> D-glucose [cytoplasm]
   Genes: HXT15 [YDL245C] or MPH2 [YDL247W] or HXT7 [YDR342C] or HXT6 [YDR343C] or HXT3 [YDR345C] or STL1 [YDR536W] or HXT13 [YEL069C] or HXT10 [YFL011W] or HXT4 [YHR092C] or HXT1 [YHR094C] or HXT5 [YHR096C] or HXT8 [YJL214W] or HXT9 [YJL219W] or HXT16 [YJR158W] or MPH3 [YJR160C] or GAL2 [YLR081W] or HXT2 [YMR011W] or HXT17 [YNR072W] or HXT11 [YOL156W] or CIN10 [YDR387C]
   Evidence: PMID 10618490

19. glycerol transport via channel (r_1172)
   glycerol [cytoplasm] -> glycerol [extracellular]
   Genes: AQY3 [YFL054C] or FPS1 [YLL043W]

20. glycine transport (r_1173)
   H+ [extracellular] + L-glycine [extracellular] <-> H+ [cytoplasm] + L-glycine [cytoplasm]
   Genes: AGP1 [YCL025C] or GAP1 [YKR039W] or TAT2 [YOL020W] or PUT4 [YOR348C] or DIP5 [YPL265W]
   Evidence: PMID 9573211

21. inositol transport (r_1177)
   H+ [extracellular] + myo-inositol [extracellular] -> H+ [cytoplasm] + myo-inositol [cytoplasm]
   Genes: ITR1 [YDR497C] or ITR2 [YOL103W]

22. iron (II) transport (r_1178)
   iron(2+) [extracellular] -> iron(2+) [cytoplasm]
   Genes: FET4 [YMR319C] or FET3 [YMR058W]
   Evidence: PMID 9115232

23. isoamyl acetate transport (r_1180)
   isoamyl acetate [cytoplasm] -> isoamyl acetate [extracellular]
   Evidence: PMID 10653746

24. isobutyl acetate transport (r_1181)
   isobutyl acetate [cytoplasm] -> isobutyl acetate [extracellular]
   Evidence: PMID 10653746

25. L-alanine transport (r_1183)
   H+ [extracellular] + L-alanine [extracellular] <-> H+ [cytoplasm] + L-alanine [cytoplasm]
   Genes: AGP1 [YCL025C] or GAP1 [YKR039W] or PUT4 [YOR348C] or DIP5 [YPL265W]
   Evidence: PMID 7495881, 9489675

26. L-arganine transport (r_1184)
   H+ [extracellular] + L-arginine [extracellular] <-> H+ [cytoplasm] + L-arginine [cytoplasm]
   Genes: CAN1 [YEL063C] or GAP1 [YKR039W] or ALP1 [YNL270C]

27. L-asparagine transport (r_1186)
   H+ [extracellular] + L-asparagine [extracellular] <-> H+ [cytoplasm] + L-asparagine [cytoplasm]
   Genes: AGP1 [YCL025C] or GNP1 [YDR508C] or GAP1 [YKR039W] or DIP5 [YPL265W]
   Evidence: PMID 8660458

28. L-aspartate transport (r_1190)
   H+ [extracellular] + L-aspartate [extracellular] <-> H+ [cytoplasm] + L-aspartate [cytoplasm]
   Genes: AGP3 [YFL055W] or GAP1 [YKR039W] or DIP5 [YPL265W]

29. L-cystine transport (r_1192)
   H+ [extracellular] + L-cysteine [extracellular] <-> H+ [cytoplasm] + L-cysteine [cytoplasm]
   Genes: BAP2 [YBR068C] or TAT1 [YBR069C] or AGP1 [YCL025C] or BAP3 [YDR046C] or GNP1 [YDR508C] or GAP1 [YKR039W] or TAT2 [YOL020W]
   Evidence: PMID 9573211

30. L-glutamate transport (r_1196)
   H+ [extracellular] + L-glutamate [extracellular] <-> H+ [cytoplasm] + L-glutamate [cytoplasm]
   Genes: AGP1 [YCL025C] or AGP3 [YFL055W] or GAP1 [YKR039W] or DIP5 [YPL265W]

31. L-glutamine transport (r_1199)
   H+ [extracellular] + L-glutamine [extracellular] <-> H+ [cytoplasm] + L-glutamine [cytoplasm]
   Genes: AGP1 [YCL025C] or GNP1 [YDR508C] or GAP1 [YKR039W] or DIP5 [YPL265W]

32. L-histidine transport (r_1201)
   H+ [extracellular] + L-histidine [extracellular] <-> H+ [cytoplasm] + L-histidine [cytoplasm]
   Genes: TAT1 [YBR069C] or HIP1 [YGR191W] or GAP1 [YKR039W]

33. L-isoleucine transport (r_1205)
   H+ [extracellular] + L-isoleucine [extracellular] <-> H+ [cytoplasm] + L-isoleucine [cytoplasm]
   Genes: BAP2 [YBR068C] or TAT1 [YBR069C] or AGP1 [YCL025C] or BAP3 [YDR046C] or GAP1 [YKR039W]

34. L-leucine transport (r_1211)
   H+ [extracellular] + L-leucine [extracellular] <-> H+ [cytoplasm] + L-leucine [cytoplasm]
   Genes: BAP2 [YBR068C] or TAT1 [YBR069C] or AGP1 [YCL025C] or BAP3 [YDR046C] or GNP1 [YDR508C] or GAP1 [YKR039W]

35. L-lysine transport (r_1213)
   H+ [extracellular] + L-lysine [extracellular] <-> H+ [cytoplasm] + L-lysine [cytoplasm]
   Genes: GAP1 [YKR039W] or LYP1 [YNL268W]

36. L-methionine transport (r_1214)
   H+ [extracellular] + L-methionine [extracellular] <-> H+ [cytoplasm] + L-methionine [cytoplasm]
   Genes: BAP2 [YBR068C] or AGP1 [YCL025C] or BAP3 [YDR046C] or GNP1 [YDR508C] or MUP1 [YGR055W] or MUP3 [YHL036W] or GAP1 [YKR039W]

37. L-phenylalanine transport (r_1215)
   H+ [extracellular] + L-phenylalanine [extracellular] <-> H+ [cytoplasm] + L-phenylalanine [cytoplasm]
   Genes: BAP2 [YBR068C] or AGP1 [YCL025C] or BAP3 [YDR046C] or GAP1 [YKR039W] or TAT2 [YOL020W]

38. L-proline transport (r_1216)
   H+ [extracellular] + L-proline [extracellular] <-> H+ [cytoplasm] + L-proline [cytoplasm]
   Genes: GAP1 [YKR039W] or PUT4 [YOR348C]

39. L-serine transport (r_1217)
   H+ [extracellular] + L-serine [extracellular] <-> H+ [cytoplasm] + L-serine [cytoplasm]
   Genes: AGP1 [YCL025C] or GNP1 [YDR508C] or AGP3 [YFL055W] or GAP1 [YKR039W] or DIP5 [YPL265W] or TMS1 [YDR105C]

40. L-threonine transport (r_1218)
   H+ [extracellular] + L-threonine [extracellular] <-> H+ [cytoplasm] + L-threonine [cytoplasm]
   Genes: AGP1 [YCL025C] or GNP1 [YDR508C] or GAP1 [YKR039W]
   Evidence: PMID 9489675

41. L-tryptophan transport (r_1219)
   H+ [extracellular] + L-tryptophan [extracellular] <-> H+ [cytoplasm] + L-tryptophan [cytoplasm]
   Genes: BAP2 [YBR068C] or TAT1 [YBR069C] or BAP3 [YDR046C] or GAP1 [YKR039W] or TAT2 [YOL020W]
   Evidence: PMID 9573211

42. L-tyrosine transport (r_1223)
   H+ [extracellular] + L-tyrosine [extracellular] <-> H+ [cytoplasm] + L-tyrosine [cytoplasm]
   Genes: BAP2 [YBR068C] or TAT1 [YBR069C] or AGP1 [YCL025C] or BAP3 [YDR046C] or GAP1 [YKR039W] or TAT2 [YOL020W]

43. L-valine transport (r_1224)
   H+ [extracellular] + L-valine [extracellular] <-> H+ [cytoplasm] + L-valine [cytoplasm]
   Genes: BAP2 [YBR068C] or TAT1 [YBR069C] or AGP1 [YCL025C] or BAP3 [YDR046C] or GAP1 [YKR039W]

44. lanosterol transport (r_1225)
   lanosterol [extracellular] <-> lanosterol [cytoplasm]
   Genes: PDR11 [YIL013C] or AUS1 [YOR011W]
   Evidence: PMID 12077145

45. nicotinate transport (r_1235)
   nicotinate [extracellular] <-> nicotinate [cytoplasm]
   Genes: TNA1 [YGR260W]
   Evidence: PMID 10869563

46. orntithine transport (r_1238)
   H+ [extracellular] + ornithine [extracellular] <-> H+ [cytoplasm] + ornithine [cytoplasm]
   Genes: GAP1 [YKR039W]

47. phenethyl acetate transport (r_1243)
   phenethyl acetate [cytoplasm] -> phenethyl acetate [extracellular]
   Evidence: PMID 10653746

48. phosphate transport (r_1244)
   H+ [extracellular] + phosphate [extracellular] <-> H+ [cytoplasm] + phosphate [cytoplasm]
   Genes: PHO89 [YBR296C] or PHO87 [YCR037C] or PHO90 [YJL198W] or PHO84 [YML123C] or PHO91 [YNR013C]

49. potassium transport (r_1249)
   H+ [extracellular] + potassium [extracellular] <-> H+ [cytoplasm] + potassium [cytoplasm]
   Genes: NHX1 [YDR456W] or TRK1 [YJL129C]
   Evidence: PMID 3043197

50. putrescine transport (r_1251)
   H+ [cytoplasm] + putrescine [extracellular] <-> H+ [extracellular] + putrescine [cytoplasm]
   Genes: TPO1 [YLL028W] or TPO4 [YOR273C]
   Evidence: PMID 9920864

51. pyridoxine symport (r_1253)
   H+ [extracellular] + pyridoxine [extracellular] <-> H+ [cytoplasm] + pyridoxine [cytoplasm]
   Genes: TPN1 [YGL186C]
   Evidence: PMID 12649274

52. sodium proton antiporter (r_1258)
   H+ [extracellular] + sodium [cytoplasm] <-> H+ [cytoplasm] + sodium [extracellular]
   Genes: NHX1 [YDR456W] or NHA1 [YLR138W]

53. spermidine transport (r_1260)
   H+ [cytoplasm] + spermidine [extracellular] <-> H+ [extracellular] + spermidine [cytoplasm]
   Genes: AGP2 [YBR132C] or DUR3 [YHL016C] or GAP1 [YKR039W] or TPO1 [YLL028W] or TPO4 [YOR273C] or SAM3 [YPL274W]
   Evidence: PMID 17218313, 9920864

54. spermine transport (r_1262)
   H+ [cytoplasm] + spermine [extracellular] <-> H+ [extracellular] + spermine [cytoplasm]
   Genes: TPO2 [YGR138C] or TPO1 [YLL028W] or TPO4 [YOR273C] or TPO3 [YPR156C]
   Evidence: PMID 9920864

55. sulfate uniport (r_1266)
   sulphate [extracellular] -> sulphate [cytoplasm]
   Genes: SUL1 [YBR294W] or SUL2 [YLR092W]

56. taurine transport (r_1268)
   taurine [cytoplasm] <-> taurine [extracellular]
   Evidence: PMID 8293962

57. water diffusion (r_1277)
   H2O [extracellular] <-> H2O [cytoplasm]
   Genes: AQY2 [YLL052C] or AQY1 [YPR192W]
   Evidence: PMID 9765289

58. 2-isopropylmalate transport (r_1573)
   2-isopropylmalate [cytoplasm] <-> 2-isopropylmalate [extracellular]

59. 2-methyl-1-butanol transport (r_1575)
   2-methylbutanol [cytoplasm] <-> 2-methylbutanol [extracellular]

60. 2-methylbutanal transport (r_1578)
   2-methylbutanal [cytoplasm] <-> 2-methylbutanal [extracellular]

61. 2-methylpropanal transport (r_1582)
   isobutyraldehyde [cytoplasm] <-> isobutyraldehyde [extracellular]

62. 2-phenylethanol transport (r_1590)
   2-phenylethanol [extracellular] <-> 2-phenylethanol [cytoplasm]

63. 3-methyl-oxopentanoate trasport (r_1597)
   (S)-3-methyl-2-oxopentanoate [extracellular] <-> (S)-3-methyl-2-oxopentanoate [cytoplasm]

64. 3-methylbutanal transport (r_1599)
   3-methylbutanal [cytoplasm] <-> 3-methylbutanal [extracellular]
   Note: MetaNetX ID curated (PR #220)

65. 4-aminobenzoate transport (r_1605)
   4-aminobenzoate [cytoplasm] <-> 4-aminobenzoate [extracellular]

66. 7,8-diaminononanoate transport (r_1628)
   7,8-diaminononanoate [extracellular] <-> 7,8-diaminononanoate [cytoplasm]

67. acetaldehyde transport (r_1633)
   acetaldehyde [extracellular] <-> acetaldehyde [cytoplasm]

68. citrate transport (r_1686)
   citrate [extracellular] <-> citrate [cytoplasm]

69. CO2 transport (r_1697)
   CO2 [cytoplasm] <-> CO2 [extracellular]

70. D-glucosamine 6-phosphate uniport (r_1713)
   alpha-D-glucosamine 6-phosphate [extracellular] <-> alpha-D-glucosamine 6-phosphate [cytoplasm]

71. deoxyadenosine transport (r_1728)
   2'-deoxyadenosine [extracellular] -> 2'-deoxyadenosine [cytoplasm]

72. deoxycytidine transport (r_1731)
   deoxycytidine [extracellular] -> deoxycytidine [cytoplasm]

73. deoxyguanosine transport (r_1732)
   2'-deoxyguanosine [extracellular] -> 2'-deoxyguanosine [cytoplasm]

74. deoxyinosine transport (r_1733)
   2'-deoxyinosine [extracellular] -> 2'-deoxyinosine [cytoplasm]

75. dTTP uniport (r_1750)
   dTTP [extracellular] <-> dTTP [cytoplasm]

76. ethanol transport (r_1762)
   ethanol [cytoplasm] <-> ethanol [extracellular]

77. myristate (n-C14:0) transport (r_1777)
   myristate [extracellular] <-> myristate [cytoplasm]

78. formate transport (r_1796)
   fumarate [extracellular] <-> fumarate [cytoplasm]

79. glycoaldehyde transport (r_1813)
   glycolaldehyde [extracellular] <-> glycolaldehyde [cytoplasm]

80. guanosine transport (r_1823)
   guanosine [extracellular] -> guanosine [cytoplasm]

81. H+ diffusion (r_1824)
   H+ [extracellular] -> H+ [cytoplasm]

82. hypoxanthine transport (r_1842)
   hypoxanthine [extracellular] <-> hypoxanthine [cytoplasm]

83. indole-3-acetaldehyde transport (r_1845)
   indol-3-ylacetaldehyde [cytoplasm] <-> indol-3-ylacetaldehyde [extracellular]

84. inosine transport (r_1848)
   inosine [extracellular] -> inosine [cytoplasm]

85. isoamyl alcohol transport (r_1863)
   isoamylol [cytoplasm] <-> isoamylol [extracellular]

86. isobutyl alcohol transport (r_1868)
   isobutanol [cytoplasm] <-> isobutanol [extracellular]

87. L-arabinitol transport (r_1876)
   L-arabinitol [extracellular] <-> L-arabinitol [cytoplasm]

88. L-homoserine transport (r_1895)
   L-homoserine [extracellular] <-> L-homoserine [cytoplasm]

89. L-malate transport (r_1901)
   (S)-malate [extracellular] <-> (S)-malate [cytoplasm]

90. alpha-ketoglutarate/malate transporter (r_1652)
   (S)-malate [extracellular] + 2-oxoglutarate [cytoplasm] <-> (S)-malate [cytoplasm] + 2-oxoglutarate [extracellular]

91. 2-oxoglutarate transport (r_1588)
   2-oxoglutarate [extracellular] <-> 2-oxoglutarate [cytoplasm]

92. L-sorbose transport (r_1910)
   L-sorbose [extracellular] <-> L-sorbose [cytoplasm]
   Genes: HXT15 [YDL245C] or HXT7 [YDR342C] or HXT6 [YDR343C] or HXT3 [YDR345C] or HXT13 [YEL069C] or HXT10 [YFL011W] or HXT4 [YHR092C] or HXT5 [YHR096C] or HXT8 [YJL214W] or HXT9 [YJL219W] or HXT16 [YJR158W] or HXT17 [YNR072W] or HXT11 [YOL156W]

93. NMN transport (r_1972)
   NMN [extracellular] -> NMN [cytoplasm]

94. O2 transport (r_1979)
   oxygen [extracellular] <-> oxygen [cytoplasm]

95. oxaloacetate transport (r_1988)
   oxaloacetate [cytoplasm] <-> oxaloacetate [extracellular]

96. PAP uniport (r_1998)
   adenosine 3',5'-bismonophosphate [extracellular] <-> adenosine 3',5'-bismonophosphate [cytoplasm]

97. phenylacetaldehyde transport (r_2002)
   phenylacetaldehyde [cytoplasm] <-> phenylacetaldehyde [extracellular]

98. succinate transport (r_2057)
   succinate [extracellular] <-> succinate [cytoplasm]

99. thymidine transport (r_2075)
   thymidine [extracellular] <-> thymidine [cytoplasm]

100. tryptophol transport (r_2084)
   tryptophol [cytoplasm] <-> tryptophol [extracellular]

101. xanthine transport (r_2101)
   9H-xanthine [extracellular] <-> 9H-xanthine [cytoplasm]

102. xanthosine transport (r_2103)
   xanthosine [extracellular] -> xanthosine [cytoplasm]

103. xylitol transport (r_2105)
   xylitol [extracellular] <-> xylitol [cytoplasm]
   Genes: HXT15 [YDL245C] or FPS1 [YLL043W]

104. 14-demethyllanosterol transport (r_2136)
   14-demethyllanosterol [extracellular] <-> 14-demethyllanosterol [cytoplasm]

105. ergosta-5,7,22,24(28)-tetraen-3beta-ol transport (r_2139)
   ergosta-5,7,22,24(28)-tetraen-3beta-ol [extracellular] <-> ergosta-5,7,22,24(28)-tetraen-3beta-ol [cytoplasm]

106. octanoate (n-C8:0) transport (r_2184)
   octanoate [extracellular] <-> octanoate [cytoplasm]

107. decanoate (n-C10:0) transport (r_2185)
   decanoate [extracellular] <-> decanoate [cytoplasm]

108. Sodium transport ATPase 5 (EC 3.6.3.7) (r_4224)
   ATP [cytoplasm] + H2O [cytoplasm] + sodium [cytoplasm] -> ADP [cytoplasm] + H+ [cytoplasm] + phosphate [cytoplasm] + sodium [extracellular]
   Genes: ENA5 [YDR038C] or ENA2 [YDR039C] or ENA1 [YDR040C]
   Note: added after new annotation (PR #142)

109. glycerol 2-phosphate(2-) transport (r_4341)
   glycerol 2-phosphate(2-) [extracellular] <-> glycerol 2-phosphate(2-) [cytoplasm]
   Note: added after the Biolog update (PR #149); bigg:GLYC2Ptex;glycerol 2-phosphate(2-)_P Source | MetaNetX ID curated (PR #220)

110. L-Threonine phosphate transport in via proton symport (r_4343)
   H+ [extracellular] + O-phospho-L-threonine [extracellular] <-> H+ [cytoplasm] + O-phospho-L-threonine [cytoplasm]
   Note: added after the Biolog update (PR #149); seed:rxn11407;O-phospho-L-threonine_P Source

111. Guanosine transport via proton symport (r_4346)
   H+ [extracellular] + guanosine 2'-monophosphate [extracellular] <-> H+ [cytoplasm] + guanosine 2'-monophosphate [cytoplasm]
   Note: added after the Biolog update (PR #149); guanosine 2'-monophosphate_P Source

112. Guanosine transport via proton symport(for 3'-GMP) (r_4348)
   H+ [extracellular] + 3'-GMP [extracellular] <-> H+ [cytoplasm] + 3'-GMP [cytoplasm]
   Note: added after the Biolog update (PR #149); 3'-GMP_P Source

113. 2-Phosphoglycolate transport in/out via proton symport (r_4349)
   H+ [extracellular] + 2-phosphoglycolate [extracellular] <-> H+ [cytoplasm] + 2-phosphoglycolate [cytoplasm]
   Note: added after the Biolog update (PR #149); seed:rxn05473;2-phosphoglycolate_P Source

114. cysteamine S-phosphate transport via proton symport (r_4352)
   cysteamine S-phosphate [extracellular] <-> cysteamine S-phosphate [cytoplasm]
   Note: added after the Biolog update (PR #149); cysteamine S-phosphate_P Source

115. 2-aminobutyrate transport (r_4356)
   H+ [extracellular] + 2-aminobutanoate [extracellular] <-> H+ [cytoplasm] + 2-aminobutanoate [cytoplasm]
   Note: added after the Biolog update (PR #149); 2-aminobutanoate_N Source

116. Uridine 2'-phosphate transport in via proton symport (r_4358)
   H+ [extracellular] + uridine 2'-phosphate [extracellular] <-> H+ [cytoplasm] + uridine 2'-phosphate [cytoplasm]
   Note: added after the Biolog update (PR #149); seed:rxn11403;uridine 2'-phosphate_P Source

117. 3'-UMP transport in via proton symport (r_4360)
   H+ [extracellular] + 3'-UMP [extracellular] <-> H+ [cytoplasm] + 3'-UMP [cytoplasm]
   Note: added after the Biolog update (PR #149); seed:rxn05480;3'-UMP_P Source

118. Gly-Met transport via proton symport (r_4361)
   H+ [extracellular] + Gly-Met [extracellular] <-> H+ [cytoplasm] + Gly-Met [cytoplasm]
   Genes: DAL5 [YJR152W] or PTR2 [YKR093W]
   Note: added after the Biolog update (PR #149); seed:rxn12552;Gly-Met_N Source

119. N-phosphocreatine transport (r_4364)
   H+ [extracellular] + N-phosphocreatine [extracellular] <-> H+ [cytoplasm] + N-phosphocreatine [cytoplasm]
   Note: added after the Biolog update (PR #149); N-phosphocreatine_P Source

120. creatinine transport (r_4365)
   H+ [extracellular] + creatinine [extracellular] <-> H+ [cytoplasm] + creatinine [cytoplasm]
   Note: added after the Biolog update (PR #149); N-phosphocreatine_P Source

121. L-arginine phosphate transport in/out via proton symport (r_4367)
   H+ [extracellular] + N(omega)-phospho-L-arginine [extracellular] <-> H+ [cytoplasm] + N(omega)-phospho-L-arginine [cytoplasm]
   Note: added after the Biolog update (PR #149); seed:rxn05502;N(omega)-phospho-L-arginine_P Source

122. Tripolyphosphate transport in via proton symport (r_4369)
   H+ [extracellular] + triphosphate [extracellular] <-> H+ [cytoplasm] + triphosphate [cytoplasm]
   Note: added after the Biolog update (PR #149); seed:rxn05717;triphosphate_P Source